Path2Models BMID000000141200: Glucosinolate biosynthesis
Organism: Methanosarcina barkeri (strain Fusaro / DSM 804)
3 reactions and 1 gene.
The model assigns no subsystems; reactions are grouped by the KEGG pathway of their KEGG reaction, so a group may be only a fragment of its pathway. Arrows are two-way because the pipeline did not curate directions.

reaction | equation | compartment | EC | gene rule | PMID
L-Valine:2-oxoglutarate aminotransferase | 3-methyl-2-oxobutanoate + L-glutamate <=> L-valine zwitterion + 2-oxoglutarate | intracellular | 2.6.1.42, 2.6.1.6 | Mbar_A0576 | -
L-Isoleucine:2-oxoglutarate aminotransferase | 2-oxoglutarate + L-isoleucine zwitterion <=> (S)-3-methyl-2-oxovalerate + L-glutamate | intracellular | 2.6.1.42, 2.6.1.67 | Mbar_A0576 | -
L-Leucine:2-oxoglutarate aminotransferase | 4-methyl-2-oxopentanoate + L-glutamate <=> L-leucine zwitterion + 2-oxoglutarate | intracellular | 2.6.1.42, 2.6.1.6, 2.6.1.67 | Mbar_A0576 | -